# Nitrogen cycle - Agrobacterium cucumeris
KEGG pathway acuc01310
Organism: Agrobacterium cucumeris (Prokaryotes > Bacteria > Alphaproteobacteria > Agrobacterium)
Projected from a reference pathway through KEGG orthologs, so not all of it need apply to this organism.
Class: Pathway map

This map is essentially the same as map00910 Nitrogen metabolism, but an emphasis here is how chemical compounds are transformed as a biogeochemical cycle and how different microorganisms are involved in specific transformation processes represented by KEGG module M numbers. They include: nitrogen fixation of converting atmospheric nitrogen to ammonia by diazotrophs, such as Rhizobium and Klebsiella, nitrification or oxidation of ammonia to nitrite and nitrate by denitrifying bacteria, such as Nitrosospira, denitrification or reduction of nitrate ultimately to molecular nitrogen by denitrifying bacteria, such as Pseudomonas, dissimilatory nitrate reduction from nitrate to ammonia by many bacteria including Enterobacteria, and annamox or anaerobic ammonium oxidation for conversion of nitrite and ammonium ion directly to molecular nitrogen by certain Planctomycetota. In the nitrogen cycle, eukaryotes are involved only in the energy-consuming assimilatory nitrate reduction. More details of organism groups responsible for each transformation step can be viewed from Taxonomy mapping.

## Denitrification, nitrate => nitrogen (module M00529, complete in this genome)
Step 1: Nitrate => Nitrite. Nitrite + Acceptor + H2O <=> Nitrate + Reduced acceptor (R00798, EC 1.7.99.-). Catalysed by assimilatory nitrate reductase catalytic subunit: KZ699_19685; nitrate reductase (cytochrome): napA (KZ699_22030); nitrate reductase (cytochrome), electron transfer subunit: KZ699_22035.
  Alternative to step 1: Nitrate => Nitrite. 2 Ferrocytochrome + Nitrate <=> 2 Ferricytochrome + Nitrite + H2O (R03071, EC 1.9.6.1). Catalysed by nitrate reductase (cytochrome): napA.
Step 2: Nitrite => Nitric oxide. Nitric oxide + H2O + Ferricytochrome c <=> Nitrite + Ferrocytochrome c + H+ (R00783, EC 1.7.2.1). Catalysed by nitrite reductase (NO-forming): nirK (KZ699_21895). Alternatively: Nitric oxide + H2O + Oxidized azurin <=> Nitrite + Reduced azurin + H+ (R00785, EC 1.7.2.1). Catalysed by nitrite reductase (NO-forming): nirK.
Step 3: Nitric oxide => Nitrous oxide. 2 Nitric oxide + 2 Ferrocytochrome c + 2 H+ <=> Nitrous oxide + 2 Ferricytochrome c + H2O (R00294, EC 1.7.2.5). Catalysed by nitric oxide reductase subunit C: KZ699_21930; nitric oxide reductase subunit B: KZ699_21925.
Step 4: Nitrous oxide => Nitrogen. Nitrogen + 2 Ferricytochrome c + H2O <=> Nitrous oxide + 2 Ferrocytochrome c + 2 H+ (R02804, EC 1.7.2.4). Catalysed by nitrous-oxide reductase: nosZ (KZ699_23895).

## Further reactions
  Nitrite => Ammonia. Ammonia + 3 NAD+ + 2 H2O <=> Nitrite + 3 NADH + 3 H+ (R00787, EC 1.7.1.4). Catalysed by nitrite reductase [NAD(P)H] small subunit: nirD (KZ699_19690); nitrite reductase [NAD(P)H] large subunit: nirB (KZ699_19695).

## Modules complete in this genome
  Denitrification, nitrate => nitrogen (M00529)
  Assimilatory nitrate reduction, nitrate => ammonia (M00531)
